One subsystem of Model Exported from COBRA Toolbox (qLSLab/integrate), a genome-scale metabolic model of an organism or community that the file does not name: 9 reactions and 10 genes.
The model file names no subsystems; reactions are grouped by the subsystem or pathway that their identifiers have in BiGG, VMH, KEGG or MetaCyc, so a group may be only a fragment of its pathway.

reaction | equation | compartment | EC | gene rule | PMID
Trimethyllysine dioxygenase | AKGc + O2c + tmlysc -> CO2c + 3htmelysc + succinatec | cytoplasm | 1.14.11.8 | HGNC:18308 | -
Glycine hydroxymethyltransferase | Hc + 3htmelysc -> glycinec + 4tmeabutc | cytoplasm | 4.1.2.- | HGNC:10850 | -
4-trimethylaminobutyraldehyde dehydrogenase | NADc + H2Oc + 4tmeabutc -> NADHc + 2 Hc + 4tmeabutnc | cytoplasm | 1.2.1.47 | HGNC:412 | -
4-Trimethylammoniobutanoate,2-oxoglutarate:oxygen oxidoreductase (3-hydroxylating) | AKGc + O2c + 4tmeabutnc -> CO2c + carnitinec + succinatec | cytoplasm | 1.14.11.1 | HGNC:964 | -
Saccharopine dehydrogenase (NADP, L-lysine forming), mitochondrial | AKGm + Hm + NADPHm + lysinem -> H2Om + NADPm + saccharopinatem | mitochondrion | 1.5.1.8 | HGNC:17366 | -
SACCRPOX | NADm + H2Om + saccharopinatem -> glutamatem + NADHm + Hm + allysinem | mitochondrion | 1.5.1.9 | HGNC:17366 | -
L-aminoadipate-semialdehyde dehydrogenase (NADH), mitochondrial | NADm + H2Om + allysinem -> NADHm + 2 Hm + 2aminoadipatem | mitochondrion | 1.2.1.31 | - | -
AADPTA | AKGm + 2aminoadipatem -> glutamatem + 2oxoadipatem | mitochondrion | 2.6.1.39 | HGNC:17929 | -
OXOADPOR | CoAm + NADm + 2oxoadipatem -> NADHm + CO2m + glutarylCoAm | mitochondrion | 1.2.1.52, 1.2.4.2, 1.8.1.4 | HGNC:2898 and HGNC:8124 and HGNC:21350 and HGNC:2911 | -

Subsystem: Lysine metabolism